A KEGG organism pathway
Organism: Panthera pardus (leopard) (Eukaryotes > Animals > Mammals > Carnivora)
Projected from a reference pathway through KEGG orthologs, so not all of it need apply to this organism.

## Reactions
Sulfate => Adenylyl sulfate. ATP + Sulfate <=> Diphosphate + Adenylyl sulfate (R00529, EC 2.7.7.4). Catalysed by 3'-phosphoadenosine 5'-phosphosulfate synthase: PAPSS1 (109247763), PAPSS2 (109255405).
Adenylyl sulfate => 3'-Phosphoadenylyl sulfate. ATP + Adenylyl sulfate <=> ADP + 3'-Phosphoadenylyl sulfate (R00509, EC 2.7.1.25). Catalysed by 3'-phosphoadenosine 5'-phosphosulfate synthase: PAPSS1, PAPSS2.

This pathway is Sulfur cycle - Panthera pardus (leopard).
KEGG pathway ppad01320
Class: Pathway map

Sulfur is one of the six most common chemical elements CHNOPS that constitute living organisms. This map shows a biogeochemical cycle of sulfur compounds and how different microorganisms are responsible for chemical transformations under different environments including atmospheric, hydrospheric and lithospheric environments. Details of chemical reactions and responsible enzymes are shown in map00920 for Sulfur metabolism. Here chemical transformations are represented by KEGG modules, including sulfur reduction from elemental sulfur to hydrogen sulfide by sulfur-reducing bacteria and archaea, sulfide oxidation from hydrogen sulfide to elemental sulfur by sulfur-oxidizing phototrophs, sulfur oxidataion from thiosulfate to sulfate by sulfur-oxidizing chemotrophs, dissimilatory sulfate reduction by sulfate-reducing bacteria and archaea, and assimilatory sulfate reduction by both prokaryotes and eukaryotes excluding animals.
